Folate metabolism in Streptococcus pneumoniae GA08825
Subsystem of AGORA2 Streptococcus pneumoniae GA08825, a genome-scale metabolic model of Streptococcus pneumoniae GA08825, version 2.01. It holds 23 reactions and 17 genes.

1. 4-amino-4-deoxychorismate synthase, EC 2.6.1.85
   chorismate + L-glutamine → 4-amino-4-deoxychorismate + L-glutamate  (cytosol)
   Genes: 1069628.3.1691_21.peg or 1069628.3.647_22.peg

2. 4-aminobenzoate synthase, EC 4.1.3.38
   4-amino-4-deoxychorismate → 4-Aminobenzoate + H+ + Pyruvate  (cytosol)
   Genes: 1069628.3.647_22.peg

3. dihydropteroate synthase, EC 2.5.1.15
   2-Amino-4-hydroxy-6-hydroxymethyl-7,8-dihydropteridine + 4-Aminobenzoate → Dihydropteroate + H2O  (cytosol)
   Genes: CN82_RS04645

4. dihydrofolate synthase, EC 6.3.2.12
   ATP + Dihydropteroate + L-glutamate → ADP + 7,8-Dihydrofolate + H+ + phosphate  (cytosol)
   Genes: 1069628.3.195_11_19.peg or 1069628.3.288_11_19.peg

5. dihydrofolate reductase, EC 1.5.1.3
   7,8-Dihydrofolate + NADP+ ⇌ Folate + NADPH  (cytosol)
   Genes: CN82_RS10125

6. Dihydrofolate Reductase, EC 1.5.1.3
   7,8-Dihydrofolate + H+ + NADPH ⇌ NADP+ + 5,6,7,8-Tetrahydrofolate  (cytosol)
   Genes: 1069628.3.1461_12.peg

7. TetrahydrofolateL-glutamate gamma-ligase (ADP-forming), EC 6.3.2.17
   ATP + L-glutamate + 5,6,7,8-Tetrahydrofolate → ADP + H+ + phosphate + Tetrahydrofolyl-[Glu](2)  (cytosol)
   Genes: 1069628.3.195_11_19.peg or 1069628.3.288_11_19.peg

8. Formate-Tetrahydrofolate Ligase, EC 6.3.2.17
   ATP + Formate + 5,6,7,8-Tetrahydrofolate → 10-Formyltetrahydrofolate + ADP + phosphate  (cytosol)
   Genes: CN82_RS08760

9. Folylpolyglutamate Synthetase (10Fthf), EC 6.3.2.17
   10-Formyltetrahydrofolate + ATP + 4 L-glutamate → 10-formyltetrahydrofolate-[Glu](5) + ADP + 3 H2O + H+ + phosphate  (cytosol)
   Genes: (CN82_RS04205 or CN82_RS04650) and (CN82_RS04205 or CN82_RS04650)

10. Methenyltetrahydrofolate Cyclohydrolase, EC 3.5.4.9
   H2O + 5,10-Methenyltetrahydrofolate ⇌ 10-Formyltetrahydrofolate + H+  (cytosol)
   Genes: CN82_RS08760 or (CN82_RS06930 and CN82_RS06930)

11. dihydropteroate synthase, EC 2.5.1.15
   2-Amino-4-hydroxy-6-hydroxymethyl-7,8-dihydropteridine diphosphate + 4-Aminobenzoate → Dihydropteroate + Diphosphate  (cytosol)
   Genes: 1069628.3.287.peg

12. Meso-diaminopimelate D-dehydrogenase, EC 1.4.1.16
   meso-2,6-Diaminoheptanedioate + H2O + NADP+ ⇌ H+ + L-2-Amino-6-oxopimelate + NADPH + Ammonium  (cytosol)
   Genes: 1069628.3.1878.peg

13. Dihydroneopterin triphosphate pyrophosphatase, EC 3.6.1.-
   7,8-dihydroneopterin 3-triphosphate(4-) + H2O → Dihydroneopterin monophosphate + H+ + Diphosphate  (cytosol)

14. Dihydroneopterin monophosphate dephosphorylase, EC 3.6.1.-
   Dihydroneopterin monophosphate + H2O → Dihydroneopterin + phosphate  (cytosol)

15. dihydroneopterin aldolase, EC 4.1.2.25
   Dihydroneopterin → 2-Amino-4-hydroxy-6-hydroxymethyl-7,8-dihydropteridine + glycolaldehyde  (cytosol)
   Genes: 1069628.3.290_7.peg

16. 2-amino-4-hydroxy-6-hydroxymethyldihydropteridine diphosphokinase, EC 2.7.6.3
   2-Amino-4-hydroxy-6-hydroxymethyl-7,8-dihydropteridine + ATP → 2-Amino-4-hydroxy-6-hydroxymethyl-7,8-dihydropteridine diphosphate + AMP + H+  (cytosol)
   Genes: 1069628.3.290_7.peg

17. 5-Formethyltetrahydrofolate Cyclo-Ligase, EC 6.3.3.2
   5-formyltetrahydrofolate(2-) + ATP → ADP + 5,10-Methenyltetrahydrofolate + phosphate  (cytosol)
   Genes: CN82_RS12880

18. Methylenetetrahydrofolate Dehydrogenase (NADP), EC 1.5.1.5
   5,10-Methylenetetrahydrofolate + NADP+ ⇌ 5,10-Methenyltetrahydrofolate + NADPH  (cytosol)
   Genes: CN82_RS06930 and CN82_RS06930

19. methylenetetrahydrofolate reductase NADPH2, EC 1.5.1.20
   5-Methyltetrahydrofolate + NADP+ ⇌ 2 H+ + 5,10-Methylenetetrahydrofolate + NADPH  (cytosol)
   Genes: CN82_RS05900

20. GTP 7, 8-8, 9-Dihydrolase, EC 3.5.4.16
   GTP + H2O → Formamidopyrimidine nucleoside triphosphate  (cytosol)
   Genes: CN82_RS04655

21. Formamidopyrimidine Nucleoside Triphosphate 7, 8-8, 9-Dihydrolase, EC 3.5.4.16
   Formamidopyrimidine nucleoside triphosphate + H2O → 2,5-Diaminopyrimidine nucleoside triphosphate + Formate + H+  (cytosol)
   Genes: CN82_RS04655

22. GTP 7, 8-8, 9-Dihydrolase, EC 3.5.4.16
   2,5-Diaminopyrimidine nucleoside triphosphate → 2,5-Diamino-6-(5-triphosphoryl-3,4-trihydroxy-2-oxopentyl)- amino-4-oxopyrimidine  (cytosol)
   Genes: CN82_RS04655

23. 2-Amino-4-Hydroxy-6- (Erythro-1, 2, 3-Trihydroxypropyl) Dihydropteridine Triphosphate 7, 8-8, 9-Dihydrolase, EC 3.5.4.16
   7,8-dihydroneopterin 3-triphosphate(4-) + H2O → 2,5-Diamino-6-(5-triphosphoryl-3,4-trihydroxy-2-oxopentyl)- amino-4-oxopyrimidine  (cytosol)
   Genes: CN82_RS04655